EMBL GEMs Inquilinus limosus DSM 16000: Central Metabolism
Organism: Inquilinus limosus DSM 16000
6 reactions and 13 genes.
The model file names no subsystems; reactions are grouped by the subsystem or pathway that their identifiers have in BiGG, VMH, KEGG or MetaCyc, so a group may be only a fragment of its pathway.

reaction | equation | compartment | EC | gene rule | PMID
G3PD: Glycerol-3-phosphate dehydrogenase (FAD) | FAD + Glycerol 3-phosphate => Dihydroxyacetone phosphate + FADH2 | cytosol | 1.1.99.5 | WP_026873208.1 or WP_034853249.1 | -
GHBDHy: Gamma-hydroxybutyrate dehydrogenase (NADPH) | H+ + NADPH + Succinic semialdehyde <=> Gamma-hydroxybutyrate + NADP+ | cytosol | 1.1.1.-, 1.1.1. | WP_051248854.1 | -
INS2D: Inositol 2-dehydrogenase | Myo-Inositol + NAD+ => H+ + NADH + 2-Inosose | cytosol | 1.1.1.18 | WP_026870876.1 or WP_034851257.1 or WP_051248055.1 or WP_081688860.1 | -
OCOAT1: 3-oxoacid CoA-transferase (Succinyl-CoA: acetoacetate) | Acetoacetate + Succinyl-CoA => Acetoacetyl-CoA + Succinate | cytosol | 2.8.3.5 | WP_026874078.1 or WP_026874079.1 or (WP_026874078.1 and WP_026874079.1) | -
PPDK: Pyruvate,phosphate dikinase. | ATP + Phosphate + Pyruvate => AMP + H+ + Phosphoenolpyruvate + Diphosphate | cytosol | 2.7.9.1 | WP_026870348.1 | -
RBPC: Ribulose-bisphosphate carboxylase | CO2 + H2O + D-Ribulose 1,5-bisphosphate => 2 3-Phospho-D-glycerate + 2 H+ | cytosol | 4.1.1.39 | WP_034851212.1 or (WP_026869712.1 and WP_026869713.1) | -